Organism: Saccharomyces cerevisiae
Category: Metabolite Pathway / Metabolic

## Description
The biosynthesis of cardiolipin (CL) begins in the endoplasmic reticulum. Glycerone phosphate interacts with an NADPH resulting in the release of NADP and glycerol 3-phosphate. Glycerol 3-phosphate reacts with glycerol-3-phosphate O-acyltransferase resulting in the release of 1-acyl-sn-glycerol 3-phosphate (lysophosphatidic acid or LysoPA). The resulting compound reacts with an acyl-CoA via lysophosphatidate acyltransferase, resulting in the release of a phosphatidic acid (PA or 1,2-diacyl-sn-glycerol 3-phosphate). Phosphatidic acid is transported to the mitochondrial outer membrane. Once in, it gets transported into the mitochondrial inner membrane. The phosphatidic acid reacts with cytidine triphosphate through a phosphatidate cytidyltransferase resulting in the release of a CDP-diacylglycerol (CDP-DG). The resulting compound reacts with a glycerol 3-phosphate through a CDP-diacylglycerol-glycerol-3-phosphate 3-phosphatidyltransferase resulting in the release of cytidine monophosphate and phosphatidylglycerophosphate (PGP). PGP reacts with phosphatidylglycerophosphatase GEP4 resulting in the release of phosphatidylglycerol (PG). PG reacts with a CDP-DG through a cardiolipin synthase resulting in the release of CL and cytidine monophosphate. Cardiolipin remodelling begins with the removal of an acyl chain to form 1-monolysocardiolipin (1-MLCL) via the lipase Cld1p. This is followed by the enzyme Taz1p transferring an acyl chain from a phospholipid (e.g. phosphatidylcholine) to reform cardiolipin.

## Proteins
Glycerol-3-phosphate O-acyltransferase 2 (GPT2, P36148); Glycerol-3-phosphate O-acyltransferase 1 (SCT1, P32784); acyl-CoA:lyso-phospholipid acyltransferase (ALE1, Q08548); Probable 1-acyl-sn-glycerol-3-phosphate acyltransferase (SLC1, P33333); Lipase 4 (TGL4, P36165); Lysophosphatidic acid:oleoyl-CoA acyltransferase 1 (LOA1, Q06508); Lipase 5 (TGL5, Q12043); CDP-diacylglycerol--glycerol-3-phosphate 3-phosphatidyltransferase (PGS1, P25578); Phosphatidate cytidylyltransferase, mitochondrial (TAM41, P53230); Phosphatidylglycerophosphatase GEP4, mitochondrial (GEP4, P38812); Protein UPS1, mitochondrial (UPS1, Q05776); Mitochondrial distribution and morphology protein 34 (MDM34, P53083); Phosphatidate cytidylyltransferase (CDS1, P38221); Mitochondrial distribution and morphology protein 35 (MDM35, O60200); Maintenance of mitochondrial morphology protein 1 (MMM1, P41800); Mitochondrial distribution and morphology protein 10 (MDM10, P18409); Mitochondrial distribution and morphology protein 12 (MDM12, Q92328); Cardiolipin synthase (CMP-forming) (CRD1, Q07560); lipase Cldp1 (CENPK1137D_3078, N1P9W4); transacylase Taz1p (CENPK1137D_1833, N1NWI7)

## Metabolites
(2E)-Hexadecenoyl-CoA; 1-MLCL(0:0/16:0/16:0/16:0); 1-palmitoylglycerol 3-phosphate; 2-MLCL(16:0/16:0/16:0/0:0); CDP-DG(14:1(11Z)/14:1(11Z)); CDP-DG(22:0/22:1(9Z)); CL(14:1(11Z)/14:1(11Z)/22:0/22:1(9Z)); Coenzyme A; Cytidine monophosphate; Cytidine triphosphate; Glycerol 3-phosphate; Glycerone phosphate; Hydrogen Ion; NADP; NADPH; PA(14:1(11Z)/14:1(11Z)); PG(16:0/16:0); PGP(16:0/16:0); Palmityl-CoA; Phosphate; Pyrophosphate; Water

## Reactions and transport
1. Hydrogen Ion + Glycerone phosphate + NADPH => NADP + Glycerol 3-phosphate
2. (2E)-Hexadecenoyl-CoA + Glycerol 3-phosphate => Coenzyme A + 1-palmitoylglycerol 3-phosphate; enzyme: Glycerol-3-phosphate O-acyltransferase (GPT2, SCT1)
3. Palmityl-CoA + 1-palmitoylglycerol 3-phosphate => Coenzyme A + PA(14:1(11Z)/14:1(11Z)); enzyme: oleoyl-CoA: lysophosphatidate acyltransferase (LOA1, ALE1, TGL4, SLC1, TGL5)
4. Transport: PA(14:1(11Z)/14:1(11Z)) [Mitochondrial Outer Membrane] => PA(14:1(11Z)/14:1(11Z)) [Inner Membrane]; transporter: Ups1/Mdm35p heterodimer (UPS1, MDM35)
5. Transport: PA(14:1(11Z)/14:1(11Z)) [Endoplasmic Reticulum] => PA(14:1(11Z)/14:1(11Z)) [Mitochondrial Outer Membrane]; transporter: ERMES COMPLEX (MMM1, MDM12, MDM10, MDM34)
6. Cytidine triphosphate + PA(14:1(11Z)/14:1(11Z)) + Hydrogen Ion => Pyrophosphate + CDP-DG(14:1(11Z)/14:1(11Z)); enzyme: Phosphatidate cytidylyltransferase (CDS1, TAM41); EC 2.7.7.41
7. CDP-DG(14:1(11Z)/14:1(11Z)) + Glycerol 3-phosphate => Cytidine monophosphate + PGP(16:0/16:0) + Hydrogen Ion; enzyme: CDP-diacylglycerol--glycerol-3-phosphate 3-phosphatidyltransferase (PGS1); EC 2.7.8.5
8. Water + PGP(16:0/16:0) => PG(16:0/16:0) + Phosphate; enzyme: Phosphatidylglycerophosphatase GEP4, mitochondrial (GEP4); EC 3.1.3.27
9. PG(16:0/16:0) + CDP-DG(22:0/22:1(9Z)) => Cytidine monophosphate + Hydrogen Ion + CL(14:1(11Z)/14:1(11Z)/22:0/22:1(9Z)); enzyme: Cardiolipin synthase (CMP-forming) (CRD1); EC 2.7.8.41
10. CL(14:1(11Z)/14:1(11Z)/22:0/22:1(9Z)) => CL(14:1(11Z)/14:1(11Z)/22:0/22:1(9Z)) (the change is not specified)
11. CL(14:1(11Z)/14:1(11Z)/22:0/22:1(9Z)) => 1-MLCL(0:0/16:0/16:0/16:0); enzyme: lipase Cldp1 (CENPK1137D_3078)
12. 1-MLCL(0:0/16:0/16:0/16:0) => 2-MLCL(16:0/16:0/16:0/0:0)
13. 2-MLCL(16:0/16:0/16:0/0:0) => 2-MLCL(16:0/16:0/16:0/0:0) (the change is not specified)
14. 2-MLCL(16:0/16:0/16:0/0:0) => CL(14:1(11Z)/14:1(11Z)/22:0/22:1(9Z)); enzyme: transacylase Taz1p (CENPK1137D_1833)

## References
PMID 8196651, PMID 7961476, PMID 15210723, PMID 7476212, PMID 8789261, PMID 9169874, PMID 11544256, PMID 8196765, PMID 24374639, PMID 7608137, PMID 1332308, PMID 8972579, PMID 8203164

Pathway: Cardiolipin Biosynthesis CL(14:1(11Z)/14:1(11Z)/22:0/22:1(9Z)) (SMP0008645, PW009503)